Pyrimidine catabolism in Sarcina nov ERR1022421
Subsystem of AGORA2 Sarcina nov ERR1022421, a genome-scale metabolic model of Sarcina nov ERR1022421, version 2.01. It holds 16 reactions and 16 genes.

1. DCMP Deaminase, EC 3.5.4.12
   dCMP + H2O + H+ <-> dUMP + Ammonium  (cytosol)
   Genes: ERR1022421.contigs.RAST.CDS.4213 or ERR1022421.contigs.RAST.CDS.3805

2. 5-Nucleotidase (dUMP), EC 3.1.3.5, 3.1.3.89
   dUMP + H2O -> Deoxyuridine + phosphate  (cytosol)
   Genes: ERR1022421.contigs.RAST.CDS.2952

3. Dihydropyrimidinase (5, 6-Dihydrouracil), EC 3.5.2.2
   5,6-dihydrouracil + H2O -> N-carbamoyl-beta-alaninate + H+  (cytosol)
   Genes: ERR1022421.contigs.RAST.CDS.4806 or ERR1022421.contigs.RAST.CDS.560

4. Dihydropyrimidinase (Dihydrothymine), EC 3.5.2.2
   5,6-dihydrothymine + H2O -> 3-Ureidoisobutyrate + H+  (cytosol)
   Genes: ERR1022421.contigs.RAST.CDS.560 or ERR1022421.contigs.RAST.CDS.4806

5. Dihydrouracil Dehydrogenase (NADP), EC 1.3.1.2
   5,6-dihydrouracil + NADP+ <-> H+ + NADPH + uracil  (cytosol)
   Genes: ERR1022421.contigs.RAST.CDS.5538

6. Pyrimidine-Nucleoside Phosphorylase (Uracil), EC 2.4.2.2, 2.4.2.3
   phosphate + Uridine <-> alpha-D-Ribose 1-phosphate + uracil  (cytosol)
   Genes: ERR1022421.contigs.RAST.CDS.5926 or (ERR1022421.contigs.RAST.CDS.5058 or ERR1022421.contigs.RAST.CDS.720)

7. pyrimidine nucleoside phosphorylase cytosine, EC 2.4.2.2
   cytosine + alpha-D-Ribose 1-phosphate <-> Cytidine + phosphate  (cytosol)
   Genes: ERR1022421.contigs.RAST.CDS.5926

8. Cytidine Deaminase, EC 3.5.4.5
   Cytidine + H2O + H+ -> Ammonium + Uridine  (cytosol)
   Genes: ERR1022421.contigs.RAST.CDS.6416

9. Dihydrothymin Dehydrogenase (NADP), EC 1.3.1.2
   5,6-dihydrothymine + NADP+ <-> H+ + NADPH + Thymine  (cytosol)
   Genes: ERR1022421.contigs.RAST.CDS.5538

10. DUTP Diphosphatase, EC 3.6.1.-, 3.6.1.23, 3.6.1.9
   dUTP + H2O -> dUMP + H+ + Diphosphate  (cytosol)
   Genes: ERR1022421.contigs.RAST.CDS.4051 or ERR1022421.contigs.RAST.CDS.6507 or ERR1022421.contigs.RAST.CDS.1969

11. 5-Nucleotidase (dCMP), EC 3.1.3.5, 3.1.3.89
   dCMP + H2O -> Deoxycytidine + phosphate  (cytosol)
   Genes: ERR1022421.contigs.RAST.CDS.2952

12. Deoxycytidine Deaminase, EC 3.5.4.5
   Deoxycytidine + H2O + H+ -> Deoxyuridine + Ammonium  (cytosol)
   Genes: ERR1022421.contigs.RAST.CDS.6416

13. 5-Nucleotidase (CMP), EC 3.1.3.5, 3.1.3.91
   CMP + H2O -> Cytidine + phosphate  (cytosol)
   Genes: ERR1022421.contigs.RAST.CDS.2952

14. 5-Nucleotidase (dTMP), EC 3.1.3.35, 3.1.3.5, 3.1.3.89
   dTMP + H2O -> phosphate + Thymidine  (cytosol)
   Genes: ERR1022421.contigs.RAST.CDS.2952

15. P1,P4-Bis(5-nucleosyl)-tetraphosphate nucleotidohydrolase, EC 3.6.1.17
   H2O + P1,P4-Bis(5-uridyl) tetraphosphate; UppppU <-> 2 H+ + UMP + UTP  (cytosol)
   Genes: ERR1022421.contigs.RAST.CDS.4135 or ERR1022421.contigs.RAST.CDS.6424 or ERR1022421.contigs.RAST.CDS.1925

16. 5-Nucleotidase (UMP), EC 3.1.3.5
   H2O + UMP -> phosphate + Uridine  (cytosol)
   Genes: ERR1022421.contigs.RAST.CDS.2952